# Biosynthesis of cofactors - Heyndrickxia coagulans 36D1
KEGG pathway bag01240
Organism: Heyndrickxia coagulans 36D1 (Prokaryotes > Bacteria > Bacilli > Heyndrickxia)
Projected from a reference pathway through KEGG orthologs, so not all of it need apply to this organism.
Class: Pathway map

Riboflavin biosynthesis, plants and bacteria, GTP => riboflavin/FMN/FAD (module M00125, complete in this genome):
Step 1: GTP => 2,5-Diamino-6-(5-phospho-D-ribosylamino)pyrimidin-4(3H)-one. GTP + 4 H2O <=> Formate + 2,5-Diamino-6-(5-phospho-D-ribosylamino)pyrimidin-4(3H)-one + 2 Orthophosphate (R00425, EC 3.5.4.25). Catalysed by 3,4-dihydroxy 2-butanone 4-phosphate synthase / GTP cyclohydrolase II: Bcoa_1301.
Step 2: 2,5-Diamino-6-(5-phospho-D-ribosylamino)pyrimidin-4(3H)-one => 5-Amino-6-(5'-phosphoribosylamino)uracil. 2,5-Diamino-6-(5-phospho-D-ribosylamino)pyrimidin-4(3H)-one + H2O <=> 5-Amino-6-(5'-phosphoribosylamino)uracil + Ammonia (R03459, EC 3.5.4.26). Catalysed by diaminohydroxyphosphoribosylaminopyrimidine deaminase / 5-amino-6-(5-phosphoribosylamino)uracil reductase: Bcoa_1299.
Step 3: 5-Amino-6-(5'-phosphoribosylamino)uracil => 5-Amino-6-(5'-phospho-D-ribitylamino)uracil. 5-Amino-6-(5'-phospho-D-ribitylamino)uracil + NADP+ <=> 5-Amino-6-(5'-phosphoribosylamino)uracil + NADPH + H+ (R03458, EC 1.1.1.193). Catalysed by diaminohydroxyphosphoribosylaminopyrimidine deaminase / 5-amino-6-(5-phosphoribosylamino)uracil reductase: Bcoa_1299.
Step 4: 5-Amino-6-(5'-phospho-D-ribitylamino)uracil => 5-Amino-6-(1-D-ribitylamino)uracil. 5-Amino-6-(5'-phospho-D-ribitylamino)uracil + H2O <=> 5-Amino-6-(1-D-ribitylamino)uracil + Orthophosphate (R07280, EC 3.1.3.104). Catalysed by 5-amino-6-(5-phospho-D-ribitylamino)uracil phosphatase: Bcoa_0368.
Step 5: New starting compound: D-Ribulose 5-phosphate => L-3,4-Dihydroxybutan-2-one 4-phosphate. D-Ribulose 5-phosphate <=> L-3,4-Dihydroxybutan-2-one 4-phosphate + Formate (R07281, EC 4.1.99.12). Catalysed by 3,4-dihydroxy 2-butanone 4-phosphate synthase / GTP cyclohydrolase II: Bcoa_1301.
Step 6: 5-Amino-6-(1-D-ribitylamino)uracil + L-3,4-Dihydroxybutan-2-one 4-phosphate => 6,7-Dimethyl-8-(D-ribityl)lumazine. 5-Amino-6-(1-D-ribitylamino)uracil + L-3,4-Dihydroxybutan-2-one 4-phosphate <=> 6,7-Dimethyl-8-(D-ribityl)lumazine + 2 H2O + Orthophosphate (R04457, EC 2.5.1.78). Catalysed by 6,7-dimethyl-8-ribityllumazine synthase: Bcoa_1302.
Step 7: 6,7-Dimethyl-8-(D-ribityl)lumazine => Riboflavin. 2 6,7-Dimethyl-8-(D-ribityl)lumazine <=> Riboflavin + 5-Amino-6-(1-D-ribitylamino)uracil (R00066, EC 2.5.1.9). Catalysed by riboflavin synthase: Bcoa_1300.
Step 8: Riboflavin => FMN. ATP + Riboflavin <=> ADP + FMN (R00549, EC 2.7.1.26). Catalysed by riboflavin kinase / FMN adenylyltransferase: Bcoa_0010.
Step 9: FMN => FAD. ATP + FMN <=> Diphosphate + FAD (R00161, EC 2.7.7.2). Catalysed by riboflavin kinase / FMN adenylyltransferase: Bcoa_0010.

Menaquinone biosynthesis, chorismate (+ polyprenyl-PP) => menaquinol (module M00116, complete in this genome):
Step 1: Chorismate <=> Isochorismate (R01717, EC 5.4.4.2). Catalysed by menaquinone-specific isochorismate synthase: Bcoa_2397.
Step 2: Isochorismate => 2-Succinyl-5-enolpyruvyl-6-hydroxy-3-cyclohexene-1-carboxylate. Isochorismate + 2-Oxoglutarate <=> 2-Succinyl-5-enolpyruvyl-6-hydroxy-3-cyclohexene-1-carboxylate + CO2 (R08165, EC 2.2.1.9). Catalysed by 2-succinyl-5-enolpyruvyl-6-hydroxy-3-cyclohexene-1-carboxylate synthase: Bcoa_2398.
Step 3: 2-Succinyl-5-enolpyruvyl-6-hydroxy-3-cyclohexene-1-carboxylate => (1R,6R)-6-Hydroxy-2-succinylcyclohexa-2,4-diene-1-carboxylate. 2-Succinyl-5-enolpyruvyl-6-hydroxy-3-cyclohexene-1-carboxylate <=> (1R,6R)-6-Hydroxy-2-succinylcyclohexa-2,4-diene-1-carboxylate + Pyruvate (R08166, EC 4.2.99.20). Catalysed by 2-succinyl-6-hydroxy-2,4-cyclohexadiene-1-carboxylate synthase: Bcoa_2399.
Step 4: (1R,6R)-6-Hydroxy-2-succinylcyclohexa-2,4-diene-1-carboxylate => 2-Succinylbenzoate. 2-Succinylbenzoate + H2O <=> (1R,6R)-6-Hydroxy-2-succinylcyclohexa-2,4-diene-1-carboxylate (R04031, EC 4.2.1.113). Catalysed by o-succinylbenzoate synthase: Bcoa_2402.
Step 5: 2-Succinylbenzoate => 2-Succinylbenzoyl-CoA. ATP + 2-Succinylbenzoate + CoA <=> AMP + Diphosphate + 2-Succinylbenzoyl-CoA (R04030, EC 6.2.1.26). Catalysed by o-succinylbenzoate---CoA ligase: Bcoa_2401.
Step 6: 2-Succinylbenzoyl-CoA => 1,4-Dihydroxy-2-naphthoyl-CoA. 2-Succinylbenzoyl-CoA <=> 1,4-Dihydroxy-2-naphthoyl-CoA + H2O (R07263, EC 4.1.3.36). Catalysed by naphthoate synthase: Bcoa_2400.
Step 7: 1,4-Dihydroxy-2-naphthoyl-CoA => 1,4-Dihydroxy-2-naphthoate. 1,4-Dihydroxy-2-naphthoyl-CoA + H2O <=> 1,4-Dihydroxy-2-naphthoate + CoA (R07262, EC 3.1.2.28). Catalysed by 1,4-dihydroxy-2-naphthoyl-CoA hydrolase: Bcoa_2308.
Step 8: 1,4-Dihydroxy-2-naphthoate + all-trans-Polyprenyl diphosphate => Demethylmenaquinol. all-trans-Polyprenyl diphosphate + 1,4-Dihydroxy-2-naphthoate <=> Demethylmenaquinol + Diphosphate + CO2 (R10757, EC 2.5.1.74). Catalysed by 1,4-dihydroxy-2-naphthoate polyprenyltransferase: Bcoa_2396.
Step 9: Demethylmenaquinol => Menaquinol. Demethylmenaquinol + S-Adenosyl-L-methionine <=> Menaquinol + S-Adenosyl-L-homocysteine (R09736, EC 2.1.1.163). Catalysed by demethylmenaquinone methyltransferase / 2-methoxy-6-polyprenyl-1,4-benzoquinol methylase: Bcoa_2957.

Heme biosynthesis, bacteria, glutamyl-tRNA => coproporphyrin III => heme (module M00926, complete in this genome):
Step 1: L-Glutamyl-tRNA(Glu) => (S)-4-Amino-5-oxopentanoate. L-Glutamyl-tRNA(Glu) + NADPH + H+ <=> (S)-4-Amino-5-oxopentanoate + tRNA(Glu) + NADP+ (R04109, EC 1.2.1.70). Catalysed by glutamyl-tRNA reductase: Bcoa_2613.
Step 2: (S)-4-Amino-5-oxopentanoate => 5-Aminolevulinate. 5-Aminolevulinate <=> (S)-4-Amino-5-oxopentanoate (R02272, EC 5.4.3.8). Catalysed by glutamate-1-semialdehyde 2,1-aminomutase: Bcoa_2128, Bcoa_2618.
Step 3: 5-Aminolevulinate => Porphobilinogen. 2 5-Aminolevulinate <=> Porphobilinogen + 2 H2O (R00036, EC 4.2.1.24). Catalysed by porphobilinogen synthase: Bcoa_2617.
Step 4: Porphobilinogen => Hydroxymethylbilane. 4 Porphobilinogen + H2O <=> Hydroxymethylbilane + 4 Ammonia (R00084, EC 2.5.1.61). Catalysed by hydroxymethylbilane synthase: Bcoa_2615.
Step 5: Hydroxymethylbilane => Uroporphyrinogen III. Hydroxymethylbilane <=> Uroporphyrinogen III + H2O (R03165, EC 4.2.1.75). Catalysed by uroporphyrinogen-III synthase: Bcoa_2616.
Step 6: Uroporphyrinogen III => Coproporphyrinogen III. Uroporphyrinogen III <=> Coproporphyrinogen III + 4 CO2 (R03197, EC 4.1.1.37). Catalysed by uroporphyrinogen decarboxylase: Bcoa_0404.
Step 7: Coproporphyrinogen III => Coproporphyrin III. Coproporphyrinogen III + 3 Oxygen <=> Coproporphyrin III + 3 Hydrogen peroxide (R04178, EC 1.3.3.15). Catalysed by protoporphyrinogen/coproporphyrinogen III oxidase: Bcoa_0402, Bcoa_0474.
Step 8: Coproporphyrin III => Fe-coproporphyrin III. Fe-coproporphyrin III + 2 H+ <=> Coproporphyrin III + Fe2+ (R11329, EC 4.99.1.9). Catalysed by protoporphyrin/coproporphyrin ferrochelatase: Bcoa_0403.
Step 9: Fe-coproporphyrin III => Heme. Fe-coproporphyrin III + 2 Hydrogen peroxide <=> Heme + 2 CO2 + 4 H2O (R11522, EC 1.3.98.5). Catalysed by hydrogen peroxide-dependent heme synthase: Bcoa_1405.

Siroheme biosynthesis, glutamyl-tRNA => siroheme (module M00846, complete in this genome):
Step 1: L-Glutamyl-tRNA(Glu) => (S)-4-Amino-5-oxopentanoate. Reaction R04109 (Bcoa_2613), as in step 1 of module M00926.
Step 2: (S)-4-Amino-5-oxopentanoate => 5-Aminolevulinate. Reaction R02272 (Bcoa_2128, Bcoa_2618), as in step 2 of module M00926.
Step 3: 5-Aminolevulinate => Porphobilinogen. Reaction R00036 (Bcoa_2617), as in step 3 of module M00926.
Step 4: Porphobilinogen => Hydroxymethylbilane. Reaction R00084 (Bcoa_2615), as in step 4 of module M00926.
Step 5: Hydroxymethylbilane => Uroporphyrinogen III. Reaction R03165 (Bcoa_2616), as in step 5 of module M00926.
Step 6: Uroporphyrinogen III => Precorrin 2. 2 S-Adenosyl-L-methionine + Uroporphyrinogen III <=> 2 S-Adenosyl-L-homocysteine + Precorrin 2 (R03194, EC 2.1.1.107). Catalysed by uroporphyrin-III C-methyltransferase: Bcoa_0997.
Step 7: Precorrin 2 => Sirohydrochlorin. Precorrin 2 + NAD+ <=> Sirohydrochlorin + NADH + H+ (R03947, EC 1.3.1.76). Catalysed by precorrin-2 dehydrogenase: Bcoa_0995.
Step 8: Sirohydrochlorin => Siroheme. Siroheme + 2 H+ <=> Fe2+ + Sirohydrochlorin (R02864, EC 4.99.1.4). Catalysed by sirohydrochlorin ferrochelatase: Bcoa_0996.

Tetrahydrofolate biosynthesis, GTP => THF (module M00126, complete in this genome):
Step 1: GTP => Formamidopyrimidine nucleoside triphosphate. GTP + H2O <=> Formamidopyrimidine nucleoside triphosphate (R00428, EC 3.5.4.16). Catalysed by GTP cyclohydrolase IA: Bcoa_3210.
Step 2: Formamidopyrimidine nucleoside triphosphate => 2,5-Diaminopyrimidine nucleoside triphosphate. Formamidopyrimidine nucleoside triphosphate + H2O <=> 2,5-Diaminopyrimidine nucleoside triphosphate + Formate (R05046, EC 3.5.4.16). Catalysed by GTP cyclohydrolase IA: Bcoa_3210.
Step 3: 2,5-Diaminopyrimidine nucleoside triphosphate <=> 2,5-Diamino-6-(5'-triphosphoryl-3',4'-trihydroxy-2'-oxopentyl)-amino-4-oxopyrimidine (R05048, EC 3.5.4.16). Catalysed by GTP cyclohydrolase IA: Bcoa_3210.
Step 4: 2,5-Diamino-6-(5'-triphosphoryl-3',4'-trihydroxy-2'-oxopentyl)-amino-4-oxopyrimidine => 7,8-Dihydroneopterin 3'-triphosphate. 7,8-Dihydroneopterin 3'-triphosphate + H2O <=> 2,5-Diamino-6-(5'-triphosphoryl-3',4'-trihydroxy-2'-oxopentyl)-amino-4-oxopyrimidine (R04639, EC 3.5.4.16). Catalysed by GTP cyclohydrolase IA: Bcoa_3210.
Step 5: 7,8-Dihydroneopterin 3'-triphosphate => Dihydroneopterin phosphate. Reaction R04638. No gene is listed for this step.
Step 6: Dihydroneopterin phosphate => 7,8-Dihydroneopterin. Reaction R04621. No gene is listed for this step.
  Alternative to steps 5-6: 7,8-Dihydroneopterin 3'-triphosphate => 7,8-Dihydroneopterin. 7,8-Dihydroneopterin 3'-triphosphate + 3 H2O <=> 7,8-Dihydroneopterin + 3 Orthophosphate (R04620, EC 3.1.3.1). Catalysed by alkaline phosphatase: Bcoa_1386.
Step 7: 7,8-Dihydroneopterin => 6-(Hydroxymethyl)-7,8-dihydropterin. 7,8-Dihydroneopterin <=> Glycolaldehyde + 6-(Hydroxymethyl)-7,8-dihydropterin (R03504, EC 4.1.2.25). Catalysed by 7,8-dihydroneopterin aldolase/epimerase/oxygenase: Bcoa_1223.
Step 8: 6-(Hydroxymethyl)-7,8-dihydropterin => 6-Hydroxymethyl-7,8-dihydropterin diphosphate. ATP + 6-(Hydroxymethyl)-7,8-dihydropterin <=> AMP + 6-Hydroxymethyl-7,8-dihydropterin diphosphate (R03503, EC 2.7.6.3). Catalysed by 2-amino-4-hydroxy-6-hydroxymethyldihydropteridine diphosphokinase: Bcoa_1222.
Step 9: From the product of step 7: 6-(Hydroxymethyl)-7,8-dihydropterin => Dihydropteroate. 6-(Hydroxymethyl)-7,8-dihydropterin + 4-Aminobenzoate <=> Dihydropteroate + H2O (R03066, EC 2.5.1.15). Catalysed by dihydropteroate synthase: Bcoa_1224.
Step 10: From the product of step 8: 6-Hydroxymethyl-7,8-dihydropterin diphosphate => Dihydropteroate. 6-Hydroxymethyl-7,8-dihydropterin diphosphate + 4-Aminobenzoate <=> Diphosphate + Dihydropteroate (R03067, EC 2.5.1.15). Catalysed by dihydropteroate synthase: Bcoa_1224.
Step 11: Dihydropteroate => Dihydrofolate. ATP + Dihydropteroate + L-Glutamate <=> ADP + Orthophosphate + Dihydrofolate (R02237, EC 6.3.2.12, 6.3.2.17). Catalysed by dihydrofolate synthase / folylpolyglutamate synthase: Bcoa_2623.
Step 12: Dihydrofolate <=> Tetrahydrofolate. Tetrahydrofolate + NAD+ <=> Dihydrofolate + NADH + H+ (R00936, EC 1.5.1.3). Catalysed by dihydrofolate reductase: Bcoa_3286. Alternatively: Tetrahydrofolate + NADP+ <=> Dihydrofolate + NADPH + H+ (R00939, EC 1.5.1.3). Catalysed by dihydrofolate reductase: Bcoa_3286.

Pyrimidine ribonucleotide biosynthesis, UMP => UDP/UTP,CDP/CTP (module M00052, complete in this genome):
Step 1: UMP <=> UDP. ATP + UMP <=> ADP + UDP (R00158, EC 2.7.4.22). Catalysed by uridylate kinase: Bcoa_0026.
Step 2: UDP <=> UTP. ATP + UDP <=> ADP + UTP (R00156, EC 2.7.4.6). Catalysed by nucleoside-diphosphate kinase: Bcoa_2959.
Step 3: UTP => CTP. ATP + UTP + Ammonia <=> ADP + Orthophosphate + CTP (R00571, EC 6.3.4.2). Catalysed by CTP synthase: Bcoa_1428. Alternatively: ATP + UTP + L-Glutamine + H2O <=> ADP + Orthophosphate + CTP + L-Glutamate (R00573, EC 6.3.4.2). Catalysed by CTP synthase: Bcoa_1428.
Step 4: CTP <=> CDP. ATP + CDP <=> ADP + CTP (R00570, EC 2.7.4.6). Catalysed by nucleoside-diphosphate kinase: Bcoa_2959.

NAD biosynthesis, aspartate => quinolinate => NAD (module M00115, complete in this genome):
Step 1: L-Aspartate => Iminoaspartate. L-Aspartate + Oxygen <=> Iminoaspartate + Hydrogen peroxide (R00481, EC 1.4.3.16). Catalysed by L-aspartate oxidase: Bcoa_0748.
Step 2: Iminoaspartate => Quinolinate. Quinolinate + 2 H2O + Orthophosphate <=> Iminoaspartate + Glycerone phosphate (R04292, EC 2.5.1.72). Catalysed by quinolinate synthase: Bcoa_0750.
Step 3: Quinolinate => Nicotinate D-ribonucleotide. Nicotinate D-ribonucleotide + Diphosphate + CO2 <=> Quinolinate + 5-Phospho-alpha-D-ribose 1-diphosphate (R03348, EC 2.4.2.19). Catalysed by nicotinate-nucleotide pyrophosphorylase (carboxylating): Bcoa_0749.
Step 4: Nicotinate D-ribonucleotide => Deamino-NAD+. ATP + Nicotinate D-ribonucleotide <=> Diphosphate + Deamino-NAD+ (R03005, EC 2.7.7.18). Catalysed by nicotinate-nucleotide adenylyltransferase: Bcoa_2745.
Step 5: Deamino-NAD+ => NAD+. ATP + Deamino-NAD+ + Ammonia <=> AMP + Diphosphate + NAD+ (R00189, EC 6.3.1.5). Catalysed by NAD+ synthase: Bcoa_1537.

Pantothenate biosynthesis, valine/L-aspartate => pantothenate (module M00119, complete in this genome):
Step 1: L-Valine <=> 3-Methyl-2-oxobutanoic acid. L-Valine + 2-Oxoglutarate <=> 3-Methyl-2-oxobutanoic acid + L-Glutamate (R01214, EC 2.6.1.42). Catalysed by branched-chain amino acid aminotransferase: Bcoa_1367.
Step 2: 3-Methyl-2-oxobutanoic acid => 2-Dehydropantoate. 5,10-Methylenetetrahydrofolate + 3-Methyl-2-oxobutanoic acid + H2O <=> Tetrahydrofolate + 2-Dehydropantoate (R01226, EC 2.1.2.11). Catalysed by 3-methyl-2-oxobutanoate hydroxymethyltransferase: Bcoa_2984.
Step 3: 2-Dehydropantoate => (R)-Pantoate. (R)-Pantoate + NADP+ <=> 2-Dehydropantoate + NADPH + H+ (R02472, EC 1.1.1.169). Catalysed by 2-dehydropantoate 2-reductase: Bcoa_0178, Bcoa_2555.
Step 4: New starting compound: L-Aspartate => beta-Alanine. L-Aspartate <=> beta-Alanine + CO2 (R00489, EC 4.1.1.11). Catalysed by aspartate 1-decarboxylase: Bcoa_2986.
Step 5: (R)-Pantoate + beta-Alanine => Pantothenate. ATP + (R)-Pantoate + beta-Alanine <=> AMP + Diphosphate + Pantothenate (R02473, EC 6.3.2.1). Catalysed by pantoate--beta-alanine ligase: Bcoa_2985.

Coenzyme A biosynthesis, pantothenate => CoA (module M00120, complete in this genome):
Step 1: Pantothenate => D-4'-Phosphopantothenate. ATP + Pantothenate <=> ADP + D-4'-Phosphopantothenate (R03018, EC 2.7.1.33). Catalysed by type III pantothenate kinase: Bcoa_1227.
Step 2: D-4'-Phosphopantothenate => (R)-4'-Phosphopantothenoyl-L-cysteine. CTP + D-4'-Phosphopantothenate + L-Cysteine <=> CMP + Diphosphate + (R)-4'-Phosphopantothenoyl-L-cysteine (R04231, EC 6.3.2.5). Catalysed by phosphopantothenoylcysteine decarboxylase / phosphopantothenate---cysteine ligase: Bcoa_0108.
Step 3: (R)-4'-Phosphopantothenoyl-L-cysteine => Pantetheine 4'-phosphate. (R)-4'-Phosphopantothenoyl-L-cysteine <=> Pantetheine 4'-phosphate + CO2 (R03269, EC 4.1.1.36). Catalysed by phosphopantothenoylcysteine decarboxylase / phosphopantothenate---cysteine ligase: Bcoa_0108.
Step 4: Pantetheine 4'-phosphate => Dephospho-CoA. ATP + Pantetheine 4'-phosphate <=> Diphosphate + Dephospho-CoA (R03035, EC 2.7.7.3). Catalysed by pantetheine-phosphate adenylyltransferase: Bcoa_0187.
Step 5: Dephospho-CoA => CoA. ATP + Dephospho-CoA <=> ADP + CoA (R00130, EC 2.7.1.24). Catalysed by dephospho-CoA kinase: Bcoa_2526.

Molybdenum cofactor biosynthesis, GTP => molybdenum cofactor (module M00880, complete in this genome):
Step 1: GTP => (8S)-3',8-Cyclo-7,8-dihydroguanosine 5'-triphosphate. GTP + S-Adenosyl-L-methionine + Reduced acceptor <=> (8S)-3',8-Cyclo-7,8-dihydroguanosine 5'-triphosphate + 5'-Deoxyadenosine + L-Methionine + Acceptor (R09394, EC 4.1.99.22). Catalysed by GTP 3',8-cyclase: Bcoa_2468.
Step 2: (8S)-3',8-Cyclo-7,8-dihydroguanosine 5'-triphosphate => Precursor Z. (8S)-3',8-Cyclo-7,8-dihydroguanosine 5'-triphosphate + H2O <=> Precursor Z + Diphosphate (R11372, EC 4.6.1.17). Catalysed by cyclic pyranopterin monophosphate synthase: Bcoa_2475.
Step 3: Precursor Z => Molybdopterin. Precursor Z + 2 Thiocarboxy-[sulfur-carrier protein] <=> Molybdopterin + 2 Sulfur-carrier protein (R09395, EC 2.8.1.12). Catalysed by molybdopterin synthase catalytic subunit: Bcoa_2473.
Step 4: Molybdopterin => Adenylated molybdopterin. ATP + Molybdopterin <=> Diphosphate + Adenylated molybdopterin (R09726, EC 2.7.7.75). Catalysed by molybdopterin adenylyltransferase: Bcoa_2469.
Step 5: Adenylated molybdopterin => Molybdoenzyme molybdenum cofactor. Adenylated molybdopterin + Molybdate <=> Molybdoenzyme molybdenum cofactor + AMP + H2O (R09735, EC 2.10.1.1). Catalysed by molybdopterin molybdotransferase: Bcoa_2471.

Adenine ribonucleotide biosynthesis, IMP => ADP,ATP (module M00049, complete in this genome):
Step 1: IMP => N6-(1,2-Dicarboxyethyl)-AMP. GTP + IMP + L-Aspartate <=> GDP + Orthophosphate + N6-(1,2-Dicarboxyethyl)-AMP (R01135, EC 6.3.4.4). Catalysed by adenylosuccinate synthase: Bcoa_1310.
Step 2: N6-(1,2-Dicarboxyethyl)-AMP => AMP. N6-(1,2-Dicarboxyethyl)-AMP <=> Fumarate + AMP (R01083, EC 4.3.2.2). Catalysed by adenylosuccinate lyase: Bcoa_1609.
Step 3: AMP => ADP. ATP + AMP <=> 2 ADP (R00127, EC 2.7.4.3). Catalysed by adenylate kinase: Bcoa_1143.
Step 4: ADP => ATP. ATP + NDP <=> ADP + Nucleoside triphosphate (R00331, EC 2.7.4.6). Catalysed by nucleoside-diphosphate kinase: Bcoa_2959.

C1-unit interconversion, prokaryotes (module M00140, complete in this genome):
Step 1: Tetrahydrofolate => 5,10-Methylenetetrahydrofolate. 5,10-Methylenetetrahydrofolate + Glycine + H2O <=> Tetrahydrofolate + L-Serine (R00945, EC 2.1.2.1). Catalysed by glycine hydroxymethyltransferase: Bcoa_1451.
Step 2: 5,10-Methylenetetrahydrofolate <=> 5,10-Methenyltetrahydrofolate. 5,10-Methylenetetrahydrofolate + NADP+ <=> 5,10-Methenyltetrahydrofolate + NADPH (R01220, EC 1.5.1.5). Catalysed by methylenetetrahydrofolate dehydrogenase (NADP+) / methenyltetrahydrofolate cyclohydrolase: Bcoa_2858.
Step 3: 5,10-Methenyltetrahydrofolate <=> 10-Formyltetrahydrofolate. 5,10-Methenyltetrahydrofolate + H2O <=> 10-Formyltetrahydrofolate + H+ (R01655, EC 3.5.4.9). Catalysed by methylenetetrahydrofolate dehydrogenase (NADP+) / methenyltetrahydrofolate cyclohydrolase: Bcoa_2858.
Step 4: 10-Formyltetrahydrofolate => Tetrahydrofolate. Tetrahydrofolate + Formate + ATP <=> ADP + Orthophosphate + 10-Formyltetrahydrofolate (R00943, EC 6.3.4.3). Catalysed by formate--tetrahydrofolate ligase: Bcoa_3294.

Lipoic acid biosynthesis, animals and bacteria, octanoyl-ACP => dihydrolipoyl-H => dihydrolipoyl-E2 (module M00883, complete in this genome):
Step 1: Octanoyl-[acp] => [Glycine cleavage system H]-N6-octanoyl-L-lysine. Octanoyl-[acp] + Glycine cleavage system H <=> [Glycine cleavage system H]-N6-octanoyl-L-lysine + Acyl-carrier protein (R12428, EC 2.3.1.181). Catalysed by lipoyl(octanoyl) transferase: Bcoa_2829.
Step 2: [Glycine cleavage system H]-N6-octanoyl-L-lysine => Dihydrolipoylprotein. [Glycine cleavage system H]-N6-octanoyl-L-lysine + [Fe-S] cluster scaffold protein carrying a [4Fe-4S]2+ cluster + 2 S-Adenosyl-L-methionine + 2 Reduced [2Fe-2S] ferredoxin + 8 H+ <=> Dihydrolipoylprotein + [Fe-S] cluster scaffold protein + 2 Hydrogen sulfide + 4 Fe2+ + 2 L-Methionine + 2 5'-Deoxyadenosine + 2 Oxidized [2Fe-2S] ferredoxin (R12424, EC 2.8.1.8). Catalysed by lipoyl synthase: Bcoa_2284.
Step 3: Dihydrolipoylprotein => Enzyme N6-(dihydrolipoyl)lysine. Dihydrolipoylprotein + Lipoyl-carrier protein E2 <=> Glycine cleavage system H + Enzyme N6-(dihydrolipoyl)lysine (R12432, EC 2.3.1.204). Catalysed by lipoyl-[GcvH]:protein N-lipoyltransferase: Bcoa_1407.

Heme biosynthesis, plants and bacteria, glutamate => heme (module M00121, partly present):
Step 1: L-Glutamate => L-Glutamyl-tRNA(Glu). tRNA(Glu) + L-Glutamate + ATP <=> L-Glutamyl-tRNA(Glu) + Diphosphate + AMP (R05578, EC 6.1.1.24). Catalysed by nondiscriminating glutamyl-tRNA synthetase: Bcoa_1188.
Step 2: L-Glutamyl-tRNA(Glu) => (S)-4-Amino-5-oxopentanoate. Reaction R04109 (Bcoa_2613), as in step 1 of module M00926.
Step 3: (S)-4-Amino-5-oxopentanoate => 5-Aminolevulinate. Reaction R02272 (Bcoa_2128, Bcoa_2618), as in step 2 of module M00926.
Step 4: 5-Aminolevulinate => Porphobilinogen. Reaction R00036 (Bcoa_2617), as in step 3 of module M00926.
Step 5: Porphobilinogen => Hydroxymethylbilane. Reaction R00084 (Bcoa_2615), as in step 4 of module M00926.
Step 6: Hydroxymethylbilane => Uroporphyrinogen III. Reaction R03165 (Bcoa_2616), as in step 5 of module M00926.
Step 7: Uroporphyrinogen III => Coproporphyrinogen III. Reaction R03197 (Bcoa_0404), as in step 6 of module M00926.
Step 8: Coproporphyrinogen III => Protoporphyrinogen IX. Coproporphyrinogen III + 2 S-Adenosyl-L-methionine <=> Protoporphyrinogen IX + 2 CO2 + 2 L-Methionine + 2 5'-Deoxyadenosine (R06895, EC 1.3.98.3). Catalysed by oxygen-independent coproporphyrinogen III oxidase: Bcoa_2759.
Step 9: Protoporphyrinogen IX => Protoporphyrin. Protoporphyrinogen IX + 3 Oxygen <=> Protoporphyrin + 3 Hydrogen peroxide (R03222, EC 1.3.3.4). Catalysed by protoporphyrinogen/coproporphyrinogen III oxidase: Bcoa_0402, Bcoa_0474.
Step 10: Protoporphyrin => Heme. Protoporphyrin + Fe2+ <=> Heme + 2 H+ (R00310, EC 4.98.1.1). Catalysed by protoporphyrin/coproporphyrin ferrochelatase: Bcoa_0403.

Pimeloyl-ACP biosynthesis, BioC-BioH pathway, malonyl-ACP => pimeloyl-ACP (module M00572, partly present):
Step 1: Malonyl-[acyl-carrier protein] => Malonyl-[acp] methyl ester. Reaction R09543. No gene is listed for this step.
Step 2: Malonyl-[acp] methyl ester => 3-Ketoglutaryl-[acp] methyl ester. Malonyl-[acp] methyl ester + Malonyl-[acyl-carrier protein] <=> 3-Ketoglutaryl-[acp] methyl ester + CO2 + Acyl-carrier protein (R10115, EC 2.3.1.179). Catalysed by 3-oxoacyl-[acyl-carrier-protein] synthase II: Bcoa_0360, Bcoa_1747.
Step 3: 3-Ketoglutaryl-[acp] methyl ester => 3-Hydroxyglutaryl-[acp] methyl ester. 3-Ketoglutaryl-[acp] methyl ester + NADPH + H+ <=> 3-Hydroxyglutaryl-[acp] methyl ester + NADP+ (R10116, EC 1.1.1.100). Catalysed by 3-oxoacyl-[acyl-carrier protein] reductase: Bcoa_0089, Bcoa_0241, Bcoa_3064, Bcoa_3139, Bcoa_3332.
Step 4: 3-Hydroxyglutaryl-[acp] methyl ester => Enoylglutaryl-[acp] methyl ester. 3-Hydroxyglutaryl-[acp] methyl ester <=> Enoylglutaryl-[acp] methyl ester + H2O (R10117, EC 4.2.1.59). Catalysed by 3-hydroxyacyl-[acyl-carrier-protein] dehydratase: Bcoa_1472.
Step 5: Enoylglutaryl-[acp] methyl ester => Glutaryl-[acp] methyl ester. Enoylglutaryl-[acp] methyl ester + NADPH + H+ <=> Glutaryl-[acp] methyl ester + NADP+ (R10118, EC 1.3.1.10). Catalysed by enoyl-[acyl-carrier protein] reductase I: Bcoa_0328.
Step 6: Glutaryl-[acp] methyl ester => 3-Ketopimeloyl-[acp] methyl ester. Glutaryl-[acp] methyl ester + Malonyl-[acyl-carrier protein] <=> 3-Ketopimeloyl-[acp] methyl ester + CO2 + Acyl-carrier protein (R10119, EC 2.3.1.179). Catalysed by 3-oxoacyl-[acyl-carrier-protein] synthase II: Bcoa_0360, Bcoa_1747.
Step 7: 3-Ketopimeloyl-[acp] methyl ester => 3-Hydroxypimeloyl-[acp] methyl ester. 3-Ketopimeloyl-[acp] methyl ester + NADPH + H+ <=> 3-Hydroxypimeloyl-[acp] methyl ester + NADP+ (R10120, EC 1.1.1.100). Catalysed by 3-oxoacyl-[acyl-carrier protein] reductase: Bcoa_0089, Bcoa_0241, Bcoa_3064, Bcoa_3139, Bcoa_3332.
Step 8: 3-Hydroxypimeloyl-[acp] methyl ester => Enoylpimeloyl-[acp] methyl ester. 3-Hydroxypimeloyl-[acp] methyl ester <=> Enoylpimeloyl-[acp] methyl ester + H2O (R10121, EC 4.2.1.59). Catalysed by 3-hydroxyacyl-[acyl-carrier-protein] dehydratase: Bcoa_1472.
Step 9: Enoylpimeloyl-[acp] methyl ester => Pimeloyl-[acyl-carrier protein] methyl ester. Enoylpimeloyl-[acp] methyl ester + NADPH + H+ <=> Pimeloyl-[acyl-carrier protein] methyl ester + NADP+ (R10122, EC 1.3.1.10). Catalysed by enoyl-[acyl-carrier protein] reductase I: Bcoa_0328.
Step 10: Pimeloyl-[acyl-carrier protein] methyl ester => Pimeloyl-[acyl-carrier protein]. Reaction R09725. No gene is listed for this step.

De novo pyrimidine biosynthesis, glutamine (+ PRPP) => UMP (module M00051, partly present):
Step 1: L-Glutamine => Carbamoyl phosphate. 2 ATP + L-Glutamine + HCO3- + H2O <=> 2 ADP + Orthophosphate + L-Glutamate + Carbamoyl phosphate (R00575, EC 6.3.5.5). Catalysed by carbamoyl-phosphate synthase large subunit: Bcoa_0142, Bcoa_3041; carbamoyl-phosphate synthase small subunit: Bcoa_0143, Bcoa_3040.
Step 2: Carbamoyl phosphate => N-Carbamoyl-L-aspartate. Carbamoyl phosphate + L-Aspartate <=> Orthophosphate + N-Carbamoyl-L-aspartate (R01397, EC 2.1.3.2). Catalysed by aspartate carbamoyltransferase catalytic subunit: Bcoa_0145.
Step 3: N-Carbamoyl-L-aspartate => (S)-Dihydroorotate. (S)-Dihydroorotate + H2O <=> N-Carbamoyl-L-aspartate (R01993, EC 3.5.2.3). Catalysed by dihydroorotase: Bcoa_0144.
Step 4: (S)-Dihydroorotate => Orotate. (S)-Dihydroorotate + NAD+ <=> Orotate + H+ + NADH (R01869, EC 1.3.1.14). Catalysed by dihydroorotate dehydrogenase electron transfer subunit: Bcoa_0141; dihydroorotate dehydrogenase (NAD+) catalytic subunit: Bcoa_0140.
Step 5: Orotate + 5-Phospho-alpha-D-ribose 1-diphosphate => Orotidine 5'-phosphate. Orotidine 5'-phosphate + Diphosphate <=> Orotate + 5-Phospho-alpha-D-ribose 1-diphosphate (R01870, EC 2.4.2.10). Catalysed by orotate phosphoribosyltransferase: Bcoa_0138.
Step 6: Orotidine 5'-phosphate => UMP. Orotidine 5'-phosphate <=> UMP + CO2 (R00965, EC 4.1.1.23). Catalysed by orotidine-5'-phosphate decarboxylase: Bcoa_0139.

Further reactions:
  Adenylyl-[sulfur-carrier protein] => Thiocarboxy-[sulfur-carrier protein]. [Enzyme]-S-sulfanylcysteine + Adenylyl-[sulfur-carrier protein] + Reduced acceptor <=> AMP + Thiocarboxy-[sulfur-carrier protein] + [Enzyme]-cysteine + Acceptor (R07461, EC 2.8.1.4). Catalysed by tRNA uracil 4-sulfurtransferase: Bcoa_2492.
  4-Amino-2-methyl-5-(phosphooxymethyl)pyrimidine => 4-Amino-5-hydroxymethyl-2-methylpyrimidine diphosphate. ATP + 4-Amino-2-methyl-5-(phosphooxymethyl)pyrimidine <=> ADP + 4-Amino-5-hydroxymethyl-2-methylpyrimidine diphosphate (R04509, EC 2.7.4.7). Catalysed by hydroxymethylpyrimidine/phosphomethylpyrimidine kinase: Bcoa_3137, Bcoa_3140.
  4-Amino-5-hydroxymethyl-2-methylpyrimidine diphosphate + 2-(2-Carboxy-4-methylthiazol-5-yl)ethyl phosphate => Thiamin monophosphate. 4-Amino-5-hydroxymethyl-2-methylpyrimidine diphosphate + 2-(2-Carboxy-4-methylthiazol-5-yl)ethyl phosphate <=> Thiamin monophosphate + Diphosphate + CO2 (R10712, EC 2.5.1.3). Catalysed by thiamine-phosphate pyrophosphorylase: Bcoa_3136.
  2-Methoxy-6-all-trans-polyprenyl-1,4-benzoquinol => 5-Methoxy-2-methyl-3-(all-trans-polyprenyl)benzene-1,4-diol. S-Adenosyl-L-methionine + 2-Methoxy-6-all-trans-polyprenyl-1,4-benzoquinol <=> S-Adenosyl-L-homocysteine + 5-Methoxy-2-methyl-3-(all-trans-polyprenyl)benzene-1,4-diol (R09737, EC 2.1.1.201). Catalysed by demethylmenaquinone methyltransferase / 2-methoxy-6-polyprenyl-1,4-benzoquinol methylase: Bcoa_2957.
  Cob(II)yrinate a,c diamide => Adenosyl cobyrinate a,c diamide. 2 ATP + 2 Cob(II)yrinate a,c diamide + [Reduced NADPH---hemoprotein reductase] <=> 2 Triphosphate + 2 Adenosyl cobyrinate a,c diamide + [Oxidized NADPH---hemoprotein reductase] (R12184, EC 2.5.1.17). Catalysed by cob(I)alamin adenosyltransferase: Bcoa_2131.
  D-Fructose 6-phosphate => D-Mannose 6-phosphate. D-Mannose 6-phosphate <=> D-Fructose 6-phosphate (R00772, EC 5.3.1.8). Catalysed by mannose-6-phosphate isomerase: Bcoa_0535.
  D-Glucose 1-phosphate => UDP-glucose. UTP + D-Glucose 1-phosphate <=> Diphosphate + UDP-glucose (R00289, EC 2.7.7.9). Catalysed by UTP--glucose-1-phosphate uridylyltransferase: Bcoa_0624, Bcoa_0881.
  UDP-glucose => UDP-glucuronate. UDP-glucose + H2O + 2 NAD+ <=> UDP-glucuronate + 2 NADH + 2 H+ (R00286, EC 1.1.1.22). Catalysed by UDPglucose 6-dehydrogenase: Bcoa_0872.
  Thiamin monophosphate => Thiamine. Thiamin monophosphate + H2O <=> Thiamine + Orthophosphate (R02135, EC 3.1.3.1). Catalysed by alkaline phosphatase: Bcoa_1386.
  Thiamine => Thiamin diphosphate. ATP + Thiamine <=> AMP + Thiamin diphosphate (R00619, EC 2.7.6.2). Catalysed by thiamine pyrophosphokinase: Bcoa_0099.
  Dethiobiotin => Biotin. Dethiobiotin + Sulfur donor + 2 S-Adenosyl-L-methionine + 2 e- + 2 H+ <=> Biotin + 2 L-Methionine + 2 5'-Deoxyadenosine (R01078, EC 2.8.1.6). Catalysed by biotin synthase: Bcoa_2246.
  Phosphoenolpyruvate => (2R)-O-Phospho-3-sulfolactate. (2R)-O-Phospho-3-sulfolactate <=> Sulfite + Phosphoenolpyruvate (R07476, EC 4.4.1.19). Catalysed by phosphosulfolactate synthase: Bcoa_3122.
  (2R)-O-Phospho-3-sulfolactate => (2R)-3-Sulfolactate. (2R)-O-Phospho-3-sulfolactate + H2O <=> (2R)-3-Sulfolactate + Orthophosphate (R05789, EC 3.1.3.71). Catalysed by 2-phosphosulfolactate phosphatase: Bcoa_3121.
  3-Aminopropanal => beta-Alanine. 3-Aminopropanal + NAD+ + H2O <=> beta-Alanine + NADH + H+ (R00904, EC 1.2.1.3). Catalysed by aldehyde dehydrogenase (NAD+): Bcoa_2072, Bcoa_2834, Bcoa_3250.
  [Lipoyl-carrier protein E2]-N6-octanoyl-L-lysine => Enzyme N6-(dihydrolipoyl)lysine. [Lipoyl-carrier protein E2]-N6-octanoyl-L-lysine + [Fe-S] cluster scaffold protein carrying a [4Fe-4S]2+ cluster + 2 S-Adenosyl-L-methionine + 2 Reduced [2Fe-2S] ferredoxin + 8 H+ <=> Enzyme N6-(dihydrolipoyl)lysine + [Fe-S] cluster scaffold protein + 2 Hydrogen sulfide + 4 Fe2+ + 2 L-Methionine + 2 5'-Deoxyadenosine + 2 Oxidized [2Fe-2S] ferredoxin (R12423, EC 2.8.1.8). Catalysed by lipoyl synthase: Bcoa_2284.
  D-Ribose 5-phosphate + D-Glyceraldehyde 3-phosphate + L-Glutamine => Pyridoxal phosphate. D-Ribose 5-phosphate + D-Glyceraldehyde 3-phosphate + L-Glutamine <=> Pyridoxal phosphate + L-Glutamate + 3 H2O + Orthophosphate (R10089, EC 4.3.3.6). Catalysed by pyridoxal 5'-phosphate synthase pdxS subunit: Bcoa_1213; pyridoxal 5'-phosphate synthase pdxT subunit: Bcoa_1212.
  Heme => Heme O. Heme + H2O + trans,trans-Farnesyl diphosphate <=> Heme O + Diphosphate (R07411, EC 2.5.1.141). Catalysed by heme o synthase: Bcoa_0203.
  Heme O => Heme A. Heme O + H2O + 2 Acceptor <=> Heme A + 2 Reduced acceptor (R07412, EC 1.17.99.9). Catalysed by heme a synthase: Bcoa_0204.
  GTP => 7,8-Dihydroneopterin 3'-triphosphate. GTP + H2O <=> 7,8-Dihydroneopterin 3'-triphosphate + Formate (R00424, EC 3.5.4.16). Catalysed by GTP cyclohydrolase IA: Bcoa_3210.
  7,8-Dihydroneopterin 3'-triphosphate => 6-Pyruvoyltetrahydropterin. 7,8-Dihydroneopterin 3'-triphosphate <=> 6-Pyruvoyltetrahydropterin + Triphosphate (R04286, EC 4.2.3.12). Catalysed by 6-pyruvoyltetrahydropterin/6-carboxytetrahydropterin synthase: Bcoa_0118.
  4-Methyl-5-(2-phosphooxyethyl)thiazole + 4-Amino-5-hydroxymethyl-2-methylpyrimidine diphosphate => Thiamin monophosphate. 4-Amino-5-hydroxymethyl-2-methylpyrimidine diphosphate + 4-Methyl-5-(2-phosphooxyethyl)thiazole <=> Diphosphate + Thiamin monophosphate (R03223, EC 2.5.1.3). Catalysed by thiamine-phosphate pyrophosphorylase: Bcoa_3136.
  NAD+ => NADP+. ATP + NAD+ <=> ADP + NADP+ (R00104, EC 2.7.1.23). Catalysed by NAD+ kinase: Bcoa_0331.
  Dihydrofolate <=> Folate. Dihydrofolate + NAD+ <=> Folate + NADH + H+ (R02235, EC 1.5.1.3). Catalysed by dihydrofolate reductase: Bcoa_3286.
  Folate => Tetrahydrofolate. Tetrahydrofolate + 2 NAD+ <=> Folate + 2 NADH + 2 H+ (R00937, EC 1.5.1.3). Catalysed by dihydrofolate reductase: Bcoa_3286.
  Tetrahydrofolate <=> THF-L-glutamate. ATP + Tetrahydrofolate + L-Glutamate <=> ADP + Orthophosphate + THF-L-glutamate (R00942, EC 6.3.2.17). Catalysed by dihydrofolate synthase / folylpolyglutamate synthase: Bcoa_2623.
  Folate => Tetrahydrofolate. Tetrahydrofolate + 2 NADP+ <=> Folate + 2 NADPH + 2 H+ (R00940, EC 1.5.1.3). Catalysed by dihydrofolate reductase: Bcoa_3286.
  Dihydrofolate <=> Folate. Dihydrofolate + NADP+ <=> Folate + NADPH + H+ (R02236, EC 1.5.1.3). Catalysed by dihydrofolate reductase: Bcoa_3286.
  Thiamine => 5-(2-Hydroxyethyl)-4-methylthiazole + 4-Amino-5-hydroxymethyl-2-methylpyrimidine. Thiamine + H2O <=> 4-Amino-5-hydroxymethyl-2-methylpyrimidine + 5-(2-Hydroxyethyl)-4-methylthiazole + H+ (R02133, EC 3.5.99.2). Catalysed by thiaminase (transcriptional activator TenA): Bcoa_0561.
  4-Amino-5-hydroxymethyl-2-methylpyrimidine => 4-Amino-2-methyl-5-(phosphooxymethyl)pyrimidine. ATP + 4-Amino-5-hydroxymethyl-2-methylpyrimidine <=> ADP + 4-Amino-2-methyl-5-(phosphooxymethyl)pyrimidine (R03471, EC 2.7.1.49). Catalysed by hydroxymethylpyrimidine/phosphomethylpyrimidine kinase: Bcoa_3137, Bcoa_3140.
  5-(2-Hydroxyethyl)-4-methylthiazole => 4-Methyl-5-(2-phosphooxyethyl)thiazole. ATP + 5-(2-Hydroxyethyl)-4-methylthiazole <=> ADP + 4-Methyl-5-(2-phosphooxyethyl)thiazole (R04448, EC 2.7.1.50). Catalysed by hydroxyethylthiazole kinase: Bcoa_3138.
  Enzyme N6-(dihydrolipoyl)lysine <=> Enzyme N6-(lipoyl)lysine. Enzyme N6-(dihydrolipoyl)lysine + NAD+ <=> Enzyme N6-(lipoyl)lysine + NADH + H+ (R07618, EC 1.8.1.4). Catalysed by dihydrolipoyl dehydrogenase: Bcoa_0220, Bcoa_2874, Bcoa_3110.
  Pyridoxal <=> Pyridoxal phosphate. ATP + Pyridoxal <=> ADP + Pyridoxal phosphate (R00174, EC 2.7.1.35). Catalysed by pyridoxine kinase: Bcoa_1391.
  L-Methionine => S-Adenosyl-L-methionine. Orthophosphate + Diphosphate + S-Adenosyl-L-methionine <=> ATP + L-Methionine + H2O (R00177, EC 2.5.1.6). Catalysed by S-adenosylmethionine synthetase: Bcoa_2418.
  Nicotinate => Nicotinate D-ribonucleotide. Nicotinate D-ribonucleotide + Diphosphate + ADP + Orthophosphate <=> Nicotinate + 5-Phospho-alpha-D-ribose 1-diphosphate + ATP + H2O + H+ (R01724, EC 6.3.4.21). Catalysed by nicotinate phosphoribosyltransferase: Bcoa_1536.
  Cob(I)alamin => Cobamide coenzyme. ATP + Cob(I)alamin <=> Triphosphate + Cobamide coenzyme (R01492, EC 2.5.1.17). Catalysed by cob(I)alamin adenosyltransferase: Bcoa_2131.
  Pyridoxine <=> Pyridoxine phosphate. ATP + Pyridoxine <=> ADP + Pyridoxine phosphate (R01909, EC 2.7.1.35). Catalysed by pyridoxine kinase: Bcoa_1391.
  L-Cysteine => [Enzyme]-S-sulfanylcysteine. [Enzyme]-cysteine + L-Cysteine <=> [Enzyme]-S-sulfanylcysteine + L-Alanine (R07460, EC 2.8.1.7). Catalysed by cysteine desulfurase: Bcoa_0747, Bcoa_2491, Bcoa_2691.
  Octanoic acid => [Lipoyl-carrier protein E2]-N6-octanoyl-L-lysine. ATP + Octanoic acid + Lipoyl-carrier protein E2 <=> [Lipoyl-carrier protein E2]-N6-octanoyl-L-lysine + AMP + Diphosphate (R12429, EC 6.3.1.20). Catalysed by lipoate---protein ligase: Bcoa_0390.
  7,8-Dihydrobiopterin => Tetrahydrobiopterin. Tetrahydrobiopterin + NADP+ <=> 7,8-Dihydrobiopterin + NADPH + H+ (R11765, EC 1.5.1.3). Catalysed by dihydrofolate reductase: Bcoa_3286.
  THF-polyglutamate <=> THF-polyglutamate. ATP + THF-polyglutamate(n) + L-Glutamate <=> ADP + Orthophosphate + THF-polyglutamate(n+1) (R04241, EC 6.3.2.17). Catalysed by dihydrofolate synthase / folylpolyglutamate synthase: Bcoa_2623.

Modules complete in this genome:
  Riboflavin biosynthesis, plants and bacteria, GTP => riboflavin/FMN/FAD (M00125)
  Tetrahydrofolate biosynthesis, GTP => THF (M00126)
  Adenine ribonucleotide biosynthesis, IMP => ADP,ATP (M00049)
  Pyrimidine ribonucleotide biosynthesis, UMP => UDP/UTP,CDP/CTP (M00052)
  C1-unit interconversion, prokaryotes (M00140)
  NAD biosynthesis, aspartate => quinolinate => NAD (M00115)
  Menaquinone biosynthesis, chorismate (+ polyprenyl-PP) => menaquinol (M00116)
  Pantothenate biosynthesis, valine/L-aspartate => pantothenate (M00119)
  Coenzyme A biosynthesis, pantothenate => CoA (M00120)
  Siroheme biosynthesis, glutamyl-tRNA => siroheme (M00846)
  Lipoic acid biosynthesis, animals and bacteria, octanoyl-ACP => dihydrolipoyl-H => dihydrolipoyl-E2 (M00883)
  Molybdenum cofactor biosynthesis, GTP => molybdenum cofactor (M00880)
  Heme biosynthesis, bacteria, glutamyl-tRNA => coproporphyrin III => heme (M00926)
  Pyridoxal phosphate biosynthesis, R5P + glyceraldehyde-3P + glutamine => pyridoxal-P (M00916)
